output_orthofinder_from_ec042 (PaulineGHG/aucomana): L-methionine biosynthesis II (plants)
Organism: an organism or community that the file does not name
4 reactions and 6 genes.

1. homoserine kinase
   L-homoserine + ATP → H+ + O-phospho-L-homoserine + ADP  (cytosol)
   Genes: SF0003

2. cystathionine gamma-synthase
   L-cysteine + O-phospho-L-homoserine → L-cystathionine + phosphate  (cytosol)
   Genes: SF4017

3. cystathionine beta-lyase
   L-cystathionine → 2-aminoprop-2-enoate + L-homocysteine  (cytosol)
   Genes: (SF3053) or (SF1647)

4. 5-methyltetrahydropteroyltriglutamate- homocysteine methyltransferase
   5-methyltetrahydropteroyl tri-L-glutamate + L-homocysteine → tetrahydropteroyl tri-L-glutamate + L-methionine  (cytosol)
   Genes: (SF4085) or (SF3907)